AalgeraePRA339 (maureencarey/paradigm): Lipid & Cell Wall Metabolism
Organism: an organism or community that the file does not name
6 reactions and 4 genes.
The model file names no subsystems; reactions are grouped by the subsystem or pathway that their identifiers have in BiGG, VMH, KEGG or MetaCyc, so a group may be only a fragment of its pathway.

- CDP-2,3-digeranylgeranyl-sn-glycerol + Glycerol 1-phosphate → CMP + 2,3-di-O-geranyl-sn-glycerol-1-phospho-3'-sn-glycerol phosphate + H+ in the cytosol. CDGGGPP3, encoded by H312_00191-t26_1-p1. MetaNetX MNXR96512.
- 3-hydroxy-geranyl diphsophate + Isopentenyl diphosphate → 3-hydroxy-farnesyl diphosphate + Diphosphate in the cytosol. GRTT2, encoded by H312_02941-t26_1-p1. MetaNetX MNXR100430.
- 3-hydroxy-farnesyl diphosphate + Isopentenyl diphosphate → 3-hydroxy-geranylgeranyl diphosphate + Diphosphate in the cytosol. FRTT2, encoded by H312_02941-t26_1-p1. MetaNetX MNXR99651.
- 2,3-O-phytanyl-sn-glycero-1-phospho-myo-inositol + UDP-N-acetyl-D-glucosamine → N-Acetyl-D-glucosaminyl archaetidylinositol + H+ + UDP in the cytosol. AGAIAGT, encoded by H312_01702-t26_1-p1. MetaNetX MNXR95524.
- CTP + H+ + 0.02 Phosphatidate (Saureus) → 0.02 CDPdiacylglycerol (Saureus) + Diphosphate in the cytosol. CDP-Diacylglycerol synthetase (Saureus), encoded by H312_00336-t26_1-p1. MetaNetX MNXR97170.
- CDP-2-O-(3'-hydroxy)geranyl-3-O-geranyl-sn-glycerol + Glycerol 1-phosphate → 2-O-(3'-hydroxy)geranyl-3-O-geranyl-sn-glycerol-1-phospho-3'-sn-glycerol phosphate + CMP + H+ in the cytosol. CDGGGPP4, encoded by H312_00191-t26_1-p1. MetaNetX MNXR96513.

Genes: H312_00191-t26_1-p1, H312_02941-t26_1-p1, H312_01702-t26_1-p1, H312_00336-t26_1-p1